One subsystem of bin_57_operams (gzampieri/coco_paper), a genome-scale metabolic model of an organism or community that the file does not name: 3 reactions and 1 gene.
The model file names no subsystems; reactions are grouped by the subsystem or pathway that their identifiers have in BiGG, VMH, KEGG or MetaCyc, so a group may be only a fragment of its pathway.

1. Formate-tetrahydrofolate ligase, EC 6.3.4.3
   ATP + Formate + 5,6,7,8-Tetrahydrofolate -> 10-Formyltetrahydrofolate + ADP + Phosphate  (cytosol)
   Genes: bin_57_operams__11_5

2. Methenyltetrahydrofolate cyclohydrolase, EC 3.5.4.9
   H2O + 5,10-Methenyltetrahydrofolate <-> 10-Formyltetrahydrofolate + H+  (cytosol)
   Genes: bin_57_operams__11_5

3. Methylenetetrahydrofolate dehydrogenase (NADP), EC 1.5.1.5
   5,10-Methylenetetrahydrofolate + NADP+ <-> 5,10-Methenyltetrahydrofolate + NADPH  (cytosol)
   Genes: bin_57_operams__11_5

Subsystem: Folate Metabolism